One subsystem of ecModel (SysBioChalmers/EnzymeConstrained_humanModels), a genome-scale metabolic model of Homo sapiens: 59 reactions and 28 genes.

1. (arm)
   PI pool + UDP-N-acetylglucosamine → pmet_HMR_8379  (cytosol)
   Genes: (PIGQ and PIGH and PIGC and PIGA) or HERC3 or PYURF or PIGP or PIGY

2. (No1)
   pmet_HMR_8379 [cytosol] + 0.00029869 prot_P37287 [extracellular] + 0.00029869 prot_Q14442 [extracellular] + 0.00029869 prot_Q92535 [extracellular] + 0.00029869 prot_Q9BRB3 [extracellular] → H+ [cytosol] + N-acetyl-D-glucosaminylphosphatidylinositol [cytosol] + UDP [cytosol]
   Genes: PIGQ and PIGH and PIGC and PIGA

3. (No1)
   H2O [cytosol] + N-acetyl-D-glucosaminylphosphatidylinositol [cytosol] + 1.6614e-07 prot_Q9Y2B2 [extracellular] → 6-(alpha-D-glucosaminyl)-1-phosphatidyl-1D-myo-inositol [cytosol] + acetate [cytosol]
   Genes: PIGL

4. HMR_8381, EC 2.3.-.-
   6-(alpha-D-glucosaminyl)-1-phosphatidyl-1D-myo-inositol + palmitoyl-CoA → CoA + glucosaminyl-acylphosphatidylinositol  (cytosol)
   Genes: PIGW

5. (No2)
   pmet_HMR_8379 [cytosol] + 2.4155e-07 prot_Q15034 [extracellular] → H+ [cytosol] + N-acetyl-D-glucosaminylphosphatidylinositol [cytosol] + UDP [cytosol]
   Genes: HERC3

6. (No3)
   pmet_HMR_8379 [cytosol] + 0.00029869 prot_Q96I23 [extracellular] → H+ [cytosol] + N-acetyl-D-glucosaminylphosphatidylinositol [cytosol] + UDP [cytosol]
   Genes: PYURF

7. (No4)
   pmet_HMR_8379 [cytosol] + 0.00029869 prot_P57054 [extracellular] → H+ [cytosol] + N-acetyl-D-glucosaminylphosphatidylinositol [cytosol] + UDP [cytosol]
   Genes: PIGP

8. (No5)
   pmet_HMR_8379 [cytosol] + 0.00029869 prot_Q3MUY2 [extracellular] → H+ [cytosol] + N-acetyl-D-glucosaminylphosphatidylinositol [cytosol] + UDP [cytosol]
   Genes: PIGY

9. (arm)
   PI pool + UDP-N-acetylglucosamine → pmet_HMR_7185  (endoplasmic reticulum)
   Genes: (PIGQ and PIGH and PIGC and PIGA) or HERC3 or PYURF or PIGP or PIGY

10. (No1)
   0.00029869 prot_P37287 [extracellular] + 0.00029869 prot_Q14442 [extracellular] + 0.00029869 prot_Q92535 [extracellular] + 0.00029869 prot_Q9BRB3 [extracellular] + pmet_HMR_7185 [endoplasmic reticulum] → H+ [endoplasmic reticulum] + N-acetyl-D-glucosaminylphosphatidylinositol [endoplasmic reticulum] + UDP [endoplasmic reticulum]
   Genes: PIGQ and PIGH and PIGC and PIGA

11. (No1)
   H2O [endoplasmic reticulum] + N-acetyl-D-glucosaminylphosphatidylinositol [endoplasmic reticulum] + 1.6614e-07 prot_Q9Y2B2 [extracellular] → 6-(alpha-D-glucosaminyl)-1-phosphatidyl-1D-myo-inositol [endoplasmic reticulum] + acetate [endoplasmic reticulum]
   Genes: PIGL

12. HMR_7187, EC 2.3.-.-
   6-(alpha-D-glucosaminyl)-1-phosphatidyl-1D-myo-inositol + palmitoyl-CoA → CoA + glucosaminyl-acylphosphatidylinositol  (endoplasmic reticulum)
   Genes: PIGW

13. (No1)
   dolichyl-phosphate-D-mannose [endoplasmic reticulum] + glucosaminyl-acylphosphatidylinositol [endoplasmic reticulum] + 5.0875e-08 prot_Q9H3S5 [extracellular] + 5.0875e-08 prot_Q8TBF5 [extracellular] → dolichyl-phosphate [endoplasmic reticulum] + H+ [endoplasmic reticulum] + mgacpail heparan sulfate [endoplasmic reticulum]
   Genes: PIGM and PIGX

14. (No1)
   dolichyl-phosphate-D-mannose [endoplasmic reticulum] + mgacpail heparan sulfate [endoplasmic reticulum] + 5.0875e-08 prot_Q9NUD9 [extracellular] → dolichyl-phosphate [endoplasmic reticulum] + H+ [endoplasmic reticulum] + m2gacpail heparan sulfate [endoplasmic reticulum]
   Genes: PIGV

15. (No1)
   dolichyl-phosphate-D-mannose [endoplasmic reticulum] + m2gacpail heparan sulfate [endoplasmic reticulum] + 5.0875e-08 prot_Q92521 [extracellular] → dolichyl-phosphate [endoplasmic reticulum] + H+ [endoplasmic reticulum] + m3gacpail heparan sulfate [endoplasmic reticulum]
   Genes: PIGB

16. (arm)
   m3gacpail heparan sulfate + PE-LD pool → pmet_HMR_8393  (endoplasmic reticulum)
   Genes: PIGF or PIGO or PIGG

17. (No1)
   pmet_HMR_8393 [endoplasmic reticulum] + 2.8935e-08 prot_Q07326 [extracellular] → 1,2-diacylglycerol-LD-PE pool [endoplasmic reticulum] + em3gacpail heparan sulfate [endoplasmic reticulum]
   Genes: PIGF

18. (arm)
   em3gacpail heparan sulfate + PE-LD pool → pmet_HMR_8395  (endoplasmic reticulum)
   Genes: PIGF or PIGG

19. (No1)
   2.8935e-08 prot_Q07326 [extracellular] + pmet_HMR_8395 [endoplasmic reticulum] → 1,2-diacylglycerol-LD-PE pool [endoplasmic reticulum] + emem2gacpail heparan sulfate [endoplasmic reticulum]
   Genes: PIGF

20. (No1)
   emem2gacpail heparan sulfate [endoplasmic reticulum] + PE-LD pool [endoplasmic reticulum] + 2.8935e-08 prot_O95427 [extracellular] → 1,2-diacylglycerol-LD-PE pool [endoplasmic reticulum] + gpi heparan sulfate [endoplasmic reticulum]
   Genes: PIGN

21. (No1)
   glycophosphatidylinositol-(GPI)-anchored-protein-precursor [endoplasmic reticulum] + gpi heparan sulfate [endoplasmic reticulum] + 7.0146e-10 prot_O43292 [extracellular] + 7.0146e-10 prot_Q92643 [extracellular] + 7.0146e-10 prot_Q969N2 [extracellular] + 7.0146e-10 prot_Q96S52 [extracellular] + 7.0146e-10 prot_Q9H490 [extracellular] → gpi_prot heparan sulfate [endoplasmic reticulum] + gpi_sig [endoplasmic reticulum]
   Genes: PIGS and PIGU and PIGT and PIGK and GPAA1

22. (No1)
   gpi_prot heparan sulfate [endoplasmic reticulum] + H2O [endoplasmic reticulum] + 2.2011e-08 prot_Q75T13 [extracellular] → dgpi_prot heparan sulfate [endoplasmic reticulum] + H+ [endoplasmic reticulum] + palmitate [endoplasmic reticulum]
   Genes: PGAP1

23. (No2)
   2.8935e-08 prot_Q5H8A4 [extracellular] + pmet_HMR_8395 [endoplasmic reticulum] → 1,2-diacylglycerol-LD-PE pool [endoplasmic reticulum] + emem2gacpail heparan sulfate [endoplasmic reticulum]
   Genes: PIGG

24. (No1)
   em3gacpail heparan sulfate [endoplasmic reticulum] + PE-LD pool [endoplasmic reticulum] + 2.8935e-08 prot_O95427 [extracellular] → 1,2-diacylglycerol-LD-PE pool [endoplasmic reticulum] + em2emgacpail heparan sulfate [endoplasmic reticulum]
   Genes: PIGN

25. (No1)
   dolichyl-phosphate-D-mannose [endoplasmic reticulum] + em2emgacpail heparan sulfate [endoplasmic reticulum] + 5.0875e-08 prot_Q86VD9 [extracellular] → dolichyl-phosphate [endoplasmic reticulum] + H+ [endoplasmic reticulum] + mem2emgacpail heparan sulfate [endoplasmic reticulum]
   Genes: PIGZ

26. (No1)
   glycophosphatidylinositol-(GPI)-anchored-protein-precursor [endoplasmic reticulum] + mem2emgacpail heparan sulfate [endoplasmic reticulum] + 7.0146e-10 prot_O43292 [extracellular] + 7.0146e-10 prot_Q92643 [extracellular] + 7.0146e-10 prot_Q969N2 [extracellular] + 7.0146e-10 prot_Q96S52 [extracellular] + 7.0146e-10 prot_Q9H490 [extracellular] → gpi_sig [endoplasmic reticulum] + mem2emgacpail_prot heparan sulfate [endoplasmic reticulum]
   Genes: PIGS and PIGU and PIGT and PIGK and GPAA1

27. (arm)
   em2emgacpail heparan sulfate + PE-LD pool → pmet_HMR_8398  (endoplasmic reticulum)
   Genes: PIGF or PIGG

28. (No1)
   2.8935e-08 prot_Q07326 [extracellular] + pmet_HMR_8398 [endoplasmic reticulum] → 1,2-diacylglycerol-LD-PE pool [endoplasmic reticulum] + gpi heparan sulfate [endoplasmic reticulum]
   Genes: PIGF

29. (No2)
   2.8935e-08 prot_Q5H8A4 [extracellular] + pmet_HMR_8398 [endoplasmic reticulum] → 1,2-diacylglycerol-LD-PE pool [endoplasmic reticulum] + gpi heparan sulfate [endoplasmic reticulum]
   Genes: PIGG

30. (No1)
   em2emgacpail heparan sulfate [endoplasmic reticulum] + glycophosphatidylinositol-(GPI)-anchored-protein-precursor [endoplasmic reticulum] + 7.0146e-10 prot_O43292 [extracellular] + 7.0146e-10 prot_Q92643 [extracellular] + 7.0146e-10 prot_Q969N2 [extracellular] + 7.0146e-10 prot_Q96S52 [extracellular] + 7.0146e-10 prot_Q9H490 [extracellular] → em2emgacpail_prot heparan sulfate [endoplasmic reticulum] + gpi_sig [endoplasmic reticulum]
   Genes: PIGS and PIGU and PIGT and PIGK and GPAA1

31. (No1)
   em2emgacpail_prot heparan sulfate [endoplasmic reticulum] + H2O [endoplasmic reticulum] + 2.2011e-08 prot_Q75T13 [extracellular] → dem2emgacpail_prot heparan sulfate [endoplasmic reticulum] + H+ [endoplasmic reticulum] + palmitate [endoplasmic reticulum]
   Genes: PGAP1

32. (No2)
   pmet_HMR_8393 [endoplasmic reticulum] + 2.8935e-08 prot_Q8TEQ8 [extracellular] → 1,2-diacylglycerol-LD-PE pool [endoplasmic reticulum] + em3gacpail heparan sulfate [endoplasmic reticulum]
   Genes: PIGO

33. (No3)
   pmet_HMR_8393 [endoplasmic reticulum] + 2.8935e-08 prot_Q5H8A4 [extracellular] → 1,2-diacylglycerol-LD-PE pool [endoplasmic reticulum] + em3gacpail heparan sulfate [endoplasmic reticulum]
   Genes: PIGG

34. (No1)
   m3gacpail heparan sulfate [endoplasmic reticulum] + PE-LD pool [endoplasmic reticulum] + 2.8935e-08 prot_O95427 [extracellular] → 1,2-diacylglycerol-LD-PE pool [endoplasmic reticulum] + m2emgacpail heparan sulfate [endoplasmic reticulum]
   Genes: PIGN

35. (No1)
   dolichyl-phosphate-D-mannose [endoplasmic reticulum] + m2emgacpail heparan sulfate [endoplasmic reticulum] + 5.0875e-08 prot_Q86VD9 [extracellular] → dolichyl-phosphate [endoplasmic reticulum] + H+ [endoplasmic reticulum] + m3emgacpail heparan sulfate [endoplasmic reticulum]
   Genes: PIGZ

36. (arm)
   m3emgacpail heparan sulfate + PE-LD pool → pmet_HMR_8401  (endoplasmic reticulum)
   Genes: PIGF or PIGO or PIGG

37. (No1)
   2.8935e-08 prot_Q07326 [extracellular] + pmet_HMR_8401 [endoplasmic reticulum] → 1,2-diacylglycerol-LD-PE pool [endoplasmic reticulum] + mem2emgacpail heparan sulfate [endoplasmic reticulum]
   Genes: PIGF

38. (No2)
   2.8935e-08 prot_Q8TEQ8 [extracellular] + pmet_HMR_8401 [endoplasmic reticulum] → 1,2-diacylglycerol-LD-PE pool [endoplasmic reticulum] + mem2emgacpail heparan sulfate [endoplasmic reticulum]
   Genes: PIGO

39. (No3)
   2.8935e-08 prot_Q5H8A4 [extracellular] + pmet_HMR_8401 [endoplasmic reticulum] → 1,2-diacylglycerol-LD-PE pool [endoplasmic reticulum] + mem2emgacpail heparan sulfate [endoplasmic reticulum]
   Genes: PIGG

40. (arm)
   m2emgacpail heparan sulfate + PE-LD pool → pmet_HMR_8396  (endoplasmic reticulum)
   Genes: PIGF or PIGO or PIGG

41. (No1)
   2.8935e-08 prot_Q07326 [extracellular] + pmet_HMR_8396 [endoplasmic reticulum] → 1,2-diacylglycerol-LD-PE pool [endoplasmic reticulum] + em2emgacpail heparan sulfate [endoplasmic reticulum]
   Genes: PIGF

42. (No2)
   2.8935e-08 prot_Q8TEQ8 [extracellular] + pmet_HMR_8396 [endoplasmic reticulum] → 1,2-diacylglycerol-LD-PE pool [endoplasmic reticulum] + em2emgacpail heparan sulfate [endoplasmic reticulum]
   Genes: PIGO

43. (No3)
   2.8935e-08 prot_Q5H8A4 [extracellular] + pmet_HMR_8396 [endoplasmic reticulum] → 1,2-diacylglycerol-LD-PE pool [endoplasmic reticulum] + em2emgacpail heparan sulfate [endoplasmic reticulum]
   Genes: PIGG

44. (No1)
   glycophosphatidylinositol-(GPI)-anchored-protein-precursor [endoplasmic reticulum] + m3gacpail heparan sulfate [endoplasmic reticulum] + 7.0146e-10 prot_O43292 [extracellular] + 7.0146e-10 prot_Q92643 [extracellular] + 7.0146e-10 prot_Q969N2 [extracellular] + 7.0146e-10 prot_Q96S52 [extracellular] + 7.0146e-10 prot_Q9H490 [extracellular] → gpi_sig [endoplasmic reticulum] + m3gacpail_prot heparan sulfate [endoplasmic reticulum]
   Genes: PIGS and PIGU and PIGT and PIGK and GPAA1

45. (No1)
   m2gacpail heparan sulfate [endoplasmic reticulum] + PE-LD pool [endoplasmic reticulum] + 2.8935e-08 prot_O95427 [extracellular] → 1,2-diacylglycerol-LD-PE pool [endoplasmic reticulum] + memgacpail heparan sulfate [endoplasmic reticulum]
   Genes: PIGN

46. (No1)
   dolichyl-phosphate-D-mannose [endoplasmic reticulum] + memgacpail heparan sulfate [endoplasmic reticulum] + 5.0875e-08 prot_Q92521 [extracellular] → dolichyl-phosphate [endoplasmic reticulum] + H+ [endoplasmic reticulum] + m2emgacpail heparan sulfate [endoplasmic reticulum]
   Genes: PIGB

47. (No1)
   mgacpail heparan sulfate [endoplasmic reticulum] + PE-LD pool [endoplasmic reticulum] + 2.8935e-08 prot_O95427 [extracellular] → 1,2-diacylglycerol-LD-PE pool [endoplasmic reticulum] + emgacpail heparan sulfate [endoplasmic reticulum]
   Genes: PIGN

48. (No1)
   dolichyl-phosphate-D-mannose [endoplasmic reticulum] + emgacpail heparan sulfate [endoplasmic reticulum] + 5.0875e-08 prot_Q9NUD9 [extracellular] → dolichyl-phosphate [endoplasmic reticulum] + H+ [endoplasmic reticulum] + memgacpail heparan sulfate [endoplasmic reticulum]
   Genes: PIGV

49. (No1)
   6-(alpha-D-glucosaminyl)-1-phosphatidyl-1D-myo-inositol [endoplasmic reticulum] + H2O [endoplasmic reticulum] + 6.3131e-08 prot_P80108 [extracellular] → 6-(alpha-D-glucosaminyl)-1D-myo-inositol [endoplasmic reticulum] + 2 H+ [endoplasmic reticulum] + phosphatidate-LD-PI pool [endoplasmic reticulum]
   Genes: GPLD1

50. (No2)
   2.4155e-07 prot_Q15034 [extracellular] + pmet_HMR_7185 [endoplasmic reticulum] → H+ [endoplasmic reticulum] + N-acetyl-D-glucosaminylphosphatidylinositol [endoplasmic reticulum] + UDP [endoplasmic reticulum]
   Genes: HERC3

51. (No3)
   0.00029869 prot_Q96I23 [extracellular] + pmet_HMR_7185 [endoplasmic reticulum] → H+ [endoplasmic reticulum] + N-acetyl-D-glucosaminylphosphatidylinositol [endoplasmic reticulum] + UDP [endoplasmic reticulum]
   Genes: PYURF

52. (No4)
   0.00029869 prot_P57054 [extracellular] + pmet_HMR_7185 [endoplasmic reticulum] → H+ [endoplasmic reticulum] + N-acetyl-D-glucosaminylphosphatidylinositol [endoplasmic reticulum] + UDP [endoplasmic reticulum]
   Genes: PIGP

53. (No5)
   0.00029869 prot_Q3MUY2 [extracellular] + pmet_HMR_7185 [endoplasmic reticulum] → H+ [endoplasmic reticulum] + N-acetyl-D-glucosaminylphosphatidylinositol [endoplasmic reticulum] + UDP [endoplasmic reticulum]
   Genes: PIGY

54. (arm)
   dolichyl-phosphate + H+ + O-D-mannosylprotein → pmet_HMR_8378  (cytosol)
   Genes: POMT2 or POMT1

55. (No1)
   pmet_HMR_8378 [cytosol] + 0.05176 prot_Q9UKY4 [extracellular] → [protein]-L-serine [cytosol] + dolichyl-phosphate-D-mannose [cytosol]
   Genes: POMT2

56. (reversible) (arm)
   [protein]-L-serine + dolichyl-phosphate-D-mannose → pmet_HMR_8378_REV  (cytosol)
   Genes: POMT2 or POMT1

57. (reversible) (No1)
   0.05176 prot_Q9UKY4 [extracellular] + pmet_HMR_8378_REV [cytosol] → dolichyl-phosphate [cytosol] + H+ [cytosol] + O-D-mannosylprotein [cytosol]
   Genes: POMT2

58. (reversible) (No2)
   0.05176 prot_Q9Y6A1 [extracellular] + pmet_HMR_8378_REV [cytosol] → dolichyl-phosphate [cytosol] + H+ [cytosol] + O-D-mannosylprotein [cytosol]
   Genes: POMT1

59. (No2)
   pmet_HMR_8378 [cytosol] + 0.05176 prot_Q9Y6A1 [extracellular] → [protein]-L-serine [cytosol] + dolichyl-phosphate-D-mannose [cytosol]
   Genes: POMT1

Genes: PIGW, GPLD1, POMT2, POMT1, PIGQ, PIGH, PIGC, PIGA, HERC3, PYURF, PIGP, PIGY, PIGL, PIGM, PIGX, PIGV, PIGB, PIGZ, PIGN, PIGF, PIGO, PIGG, PIGS, PIGU, PIGT, PIGK, GPAA1, PGAP1

Subsystem: Glycosylphosphatidylinositol (GPI)-anchor biosynthesis